One subsystem of Path2Models BMID000000141143, a genome-scale metabolic model of Salmonella typhimurium (strain LT2 / SGSC1412 / ATCC 700720): 6 reactions and 7 genes.
The model assigns no subsystems; reactions are grouped by the KEGG pathway of their KEGG reaction, so a group may be only a fragment of its pathway. Arrows are two-way because the pipeline did not curate directions.

- CoA + OPC4-3-ketoacyl-CoA <-> acetyl-CoA(4-) + jasmonoyl-CoA in the intracellular. R07899 (EC 2.3.1.16), encoded by yfcY [STM2389] or fadA [STM3982] or MetaCyc_GH9O_576_MONOMER or MetaCyc_GH9O_4928_MONOMER.
- H2O + jasmonoyl-CoA <-> H(+) + CoA + (+)-7-iso-jasmonate in the intracellular. R07902 (EC 3.1.2.20, 3.2.1.-), encoded by MetaCyc_GH9O_3103_MONOMER.
- CoA + OPC6-3-ketoacyl-CoA <-> acetyl-CoA(4-) + OPC4-CoA in the intracellular. R07895 (EC 2.3.1.16), encoded by yfcY [STM2389] or fadA [STM3982] or MetaCyc_GH9O_576_MONOMER or MetaCyc_GH9O_4928_MONOMER.
- CoA + OPC8-3-ketoacyl-CoA <-> acetyl-CoA(4-) + OPC6-CoA in the intracellular. R07891 (EC 2.3.1.16), encoded by yfcY [STM2389] or fadA [STM3982] or MetaCyc_GH9O_576_MONOMER or MetaCyc_GH9O_4928_MONOMER.
- alpha-linolenate + 1-acylglycerophosphocholine <-> a 1,2-diacyl-sn-glycero-3-phosphocholine + H2O in the intracellular. R07859 (EC 3.1.1.4), encoded by pldA [STM3957] or MetaCyc_GH9O_4900_MONOMER.
- 2-acylglycerophosphocholine + alpha-linolenate <-> a 1,2-diacyl-sn-glycero-3-phosphocholine + H2O in the intracellular. R07860 (EC 3.1.1.32), encoded by pldA [STM3957].

Subsystem: alpha-Linolenic acid metabolism